iEZ475 (AndrasHartmann/OptPipe): genome-scale metabolic model of an organism or community that the file does not name
File iEZ475.xml in the GitHub repository AndrasHartmann/OptPipe.

The model has 545 reactions, 408 metabolites and 473 genes. Metabolites by compartment: cytoplasm 340, extracellular 68.

Subsystems (reactions, genes):
- Transport Extracellular: 79, 78
- Exchange: 79, 12
- Cofactor and Prosthetic Group Biosynthesis: 54, 54
- Nucleotide Salvage Pathway: 48, 48
- Reactions with no subsystem: 27, 15
- Alternate Carbon Metabolism: 26, 24
- Purine and Pyrimidine Biosynthesis: 22, 22
- Membrane Lipid Metabolism: 20, 20
- Arginine and Proline Metabolism: 19, 19
- Tyrosine Tryptophan and Phenylalanine Metabolism: 16, 16
- Valine Leucine and Isoleucine Metabolism: 15, 15
- GlycolysisGluconeogenesis: 14, 14
- Oxidative Phosphorylation: 13, 30
- Threonine and Lysine Metabolism: 13, 13
- Citric Acid Cycle: 10, 9
- Histidine Metabolism: 10, 10
- Alanine and Aspartate Metabolism: 10, 10
- Cysteine Metabolism: 9, 9
- Methionine Metabolism: 9, 9
- Anaplerotic reactions: 8, 8
- Pentose Phosphate Pathway: 8, 8
- Cell Envelope Biosynthesis: 8, 8
- Folate Metabolism: 7, 7
- Glycine and Serine Metabolism: 5, 5
- Exchange and demand reactions: 4, 0
- Pyruvate Metabolism: 3, 3
- Glutamate metabolism: 3, 3
- Unassigned: 2, 3
- Glyoxylate Metabolism: 1, 1
- Organic acid: 1, 1
- Leakage: 1, 0
- slipe: 1, 0

Biomass reaction biomass_a: 47.7 ATP C10H12N5O13P3 + Protein + 0.01 DNA + 0.05 RNA + 0.028 PHOSPHOLIPID + 0.095 PEPTIDOGLYCAN + 0.095 ARABINOGALACTAN + 0.102 MYCOLICACID => 47.7 ADP C10H12N5O10P2 + 47.7 Phosphate